One subsystem of Lactobacillus paracasei strain 1316.rep1_LPAR (Tjmoutinho/Lactobacillus), a genome-scale metabolic model of Lacticaseibacillus paracasei: 11 reactions and 7 genes.
The model file names no subsystems; reactions are grouped by the subsystem or pathway that their identifiers have in BiGG, VMH, KEGG or MetaCyc, so a group may be only a fragment of its pathway.

1. CoA:apo-[acyl-carrier-protein] pantetheinephosphotransferase, EC 2.7.8.-, 2.7.8.7
   CoA + apo-ACP ⇌ Adenosine 3-5-bisphosphate + ACP  (cytosol)
   Genes: 1597_._17_._peg_._2712

2. ATP:pantothenate 4'-phosphotransferase, EC 2.7.1.33
   ATP + PAN ⇌ ADP + H+ + 4-phosphopantothenate  (cytosol)
   Genes: 1597_._17_._peg_._754 or 1597_._17_._peg_._754

3. (R)-4'-Phosphopantothenate:L-cysteine ligase, EC 6.3.2.5
   CTP + L-Cysteine + 4-phosphopantothenate → PPi + CMP + 2 H+ + (R)-4'-Phosphopantothenoyl-L-cysteine  (cytosol)
   Genes: 1597_._17_._peg_._665

4. ATP:pantothenate 4'-phosphotransferase, EC 2.7.1.33
   ATP + N-Pantothenoylcysteine ⇌ ADP + H+ + (R)-4'-Phosphopantothenoyl-L-cysteine  (cytosol)
   Genes: 1597_._17_._peg_._754

5. N-[(R)-4'-Phosphopantothenoyl]-L-cysteine carboxy-lyase, EC 4.1.1.36
   H+ + (R)-4'-Phosphopantothenoyl-L-cysteine → CO2 + Phosphopantetheine  (cytosol)
   Genes: 1597_._17_._peg_._665 and 1597_._17_._peg_._665

6. ATP:pantetheine-4'-phosphate adenylyltransferase, EC 2.7.7.3
   ATP + Phosphopantetheine ⇌ PPi + Dephospho-CoA  (cytosol)
   Genes: 1597_._17_._peg_._364

7. ATP:dephospho-CoA 3'-phosphotransferase, EC 2.7.1.24
   ATP + Dephospho-CoA → ADP + CoA + H+  (cytosol)
   Genes: 1597_._17_._peg_._586

8. ATP:pantothenate 4'-phosphotransferase, EC 2.7.1.33, 2.7.1.34
   ATP + Pantetheine ⇌ ADP + H+ + Phosphopantetheine  (cytosol)
   Genes: 1597_._17_._peg_._754

9. (R)-4'-Phosphopantothenate:L-cysteine ligase, EC 6.3.2.5, 6.3.2.51
   ATP + L-Cysteine + 4-phosphopantothenate → PPi + AMP + 2 H+ + (R)-4'-Phosphopantothenoyl-L-cysteine  (cytosol)
   Genes: 1597_._17_._peg_._665

10. (R)-Pantoate:NADP+ 2-oxidoreductase, EC 1.1.1.169
   NADP + Pantoate ⇌ NADPH + H+ + 2-Dehydropantoate  (cytosol)
   Genes: 1597_._17_._peg_._2009 or 1597_._17_._peg_._2009

11. 5,10-Methylenetetrahydrofolate:3-methyl-2-oxobutanoate hydroxymethyltransferase, EC 2.1.2.11
   H2O + 3-Methyl-2-oxobutanoate + 5-10-Methylenetetrahydrofolate ⇌ Tetrahydrofolate + 2-Dehydropantoate  (cytosol)
   Genes: 1597_._17_._peg_._356

Genes: 1597_._17_._peg_._665, 1597_._17_._peg_._586, 1597_._17_._peg_._364, 1597_._17_._peg_._2712, 1597_._17_._peg_._754, 1597_._17_._peg_._2009, 1597_._17_._peg_._356

Subsystem: Pantothenate and CoA biosynthesis